# Cardiolipin Biosynthesis CL(18:1(9Z)/20:2(11Z,14Z)/18:2(9Z,12Z)/20:4(5Z,8Z,11Z,14Z)) (SMP0215220)

Organism: Homo sapiens
Category: Metabolite Pathway / Metabolic

## Summary
Cardiolipin (CL) is an important component of the inner mitochondrial membrane where it constitutes about 20% of the total lipid composition. It is essential for the optimal function of numerous enzymes that are involved in mitochondrial energy metabolism (Wikipedia). Cardiolipin biosynthesis occurs mainly in the mitochondria, but there also exists an alternative synthesis route for CDP-diacylglycerol that takes place in the endoplasmic reticulum. This second route may supplement this pathway. All membrane-localized enzymes are coloured dark green in the image. First, dihydroxyacetone phosphate (or glycerone phosphate) from glycolysis is used by the cytosolic enzyme glycerol-3-phosphate dehydrogenase [NAD(+)] to synthesize sn-glycerol 3-phosphate. Second, the mitochondrial outer membrane enzyme glycerol-3-phosphate acyltransferase esterifies an acyl-group to the sn-1 position of sn-glycerol 3-phosphate to form 1-acyl-sn-glycerol 3-phosphate (lysophosphatidic acid or LPA). Third, the enzyme 1-acyl-sn-glycerol-3-phosphate acyltransferase converts LPA into phosphatidic acid (PA or 1,2-diacyl-sn-glycerol 3-phosphate) by esterifying an acyl-group to the sn-2 position of the glycerol backbone. PA is then transferred to the inner mitochondrial membrane to continue cardiolipin synthesis. Fourth, magnesium-dependent phosphatidate cytidylyltransferase catalyzes the conversion of PA into CDP-diacylglycerol. Fifth, CDP-diacylglycerol--glycerol-3-phosphate 3-phosphatidyltransferase synthesizes phosphatidylglycerophosphate (PGP). Sixth, phosphatidylglycerophosphatase and protein-tyrosine phosphatase dephosphorylates PGP to form phosphatidylglycerol (PG). Last, cardiolipin synthase catalyzes the synthesis of cardiolipin by transferring a phosphatidyl group from a second CDP-diacylglycerol to PG. It requires a divalent metal cation cofactor.

## Proteins
Glycerol-3-phosphate dehydrogenase [NAD(+)], cytoplasmic (GPD1, P21695); 1-Acyl-sn-glycerol-3-phosphate acyltransferase epsilon (AGPAT5, Q9NUQ2); Phosphatidate cytidylyltransferase 2 (CDS2, O95674); CDP-diacylglycerol--glycerol-3-phosphate 3-phosphatidyltransferase, mitochondrial (PGS1, Q32NB8); Phosphatidylglycerophosphatase and protein-tyrosine phosphatase 1 (PTPMT1, Q8WUK0); Cardiolipin synthase (CRLS1, Q9UJA2); Glycerol-3-phosphate acyltransferase

## Genes in the diagram
GPAM

## Metabolites
CDP-DG(18:2(9Z,12Z)/20:4(5Z,8Z,11Z,14Z)); Coenzyme A; Cytidine monophosphate; Cytidine triphosphate; Dihydroxyacetone phosphate; Eicosadienoyl-CoA; Glycerol 3-phosphate; Hydrogen Ion; LysoPA(18:1(9Z)/0:0); NAD; NADH; Oleoyl-CoA; PA(18:1(9Z)/20:2(11Z,14Z)); PG(16:0/16:0); Phosphate; Pyrophosphate; Water

## Reactions among these elements
1. Dihydroxyacetone phosphate + NADH => Glycerol 3-phosphate + NAD; catalysed by Glycerol-3-phosphate dehydrogenase [NAD(+)], cytoplasmic (GPD1)
2. Oleoyl-CoA + Glycerol 3-phosphate => Coenzyme A + LysoPA(18:1(9Z)/0:0); catalysed by Glycerol-3-phosphate acyltransferase (GPAM), glycerol-3-phosphate acyltransferase
3. LysoPA(18:1(9Z)/0:0) + Eicosadienoyl-CoA => Coenzyme A + PA(18:1(9Z)/20:2(11Z,14Z)); catalysed by 1-Acyl-sn-glycerol-3-phosphate acyltransferase epsilon

## References
PMID 16678169, PMID 21173190, PMID 22409430, PMID 18238778, PMID 16460752, PMID 24549054, PMID 7772607, PMID 14702039, PMID 17974005